HS (PaulineGHG/aucomana): ketolysis
Organism: an organism or community that the file does not name
3 reactions and 8 genes.

reaction | equation | compartment | EC | gene rule | PMID
(R)-3-Hydroxybutanoate:NAD+ oxidoreductase | (R)-3-hydroxybutanoate + NAD+ <=> acetoacetate + NADH + H+ | cytosol | - | CP000802_1_3056 | -
3-oxoadipate CoA-transferase | succinyl-CoA + acetoacetate <=> succinate + acetoacetyl-CoA | cytosol | - | (CP000802_1_2353) or (CP000802_1_2352) | -
acetyl-CoA C-acyltransferase FadI | 2 acetyl-CoA <=> coenzyme A + acetoacetyl-CoA | cytosol | - | (CP000802_1_2355) or (CP000802_1_4068) or (CP000802_1_2482) or (CP000802_1_2986) or (CP000802_1_1479) | -

Genes: CP000802_1_3056, CP000802_1_2355, CP000802_1_4068, CP000802_1_2482, CP000802_1_2986, CP000802_1_1479, CP000802_1_2353, CP000802_1_2352